Sphingolipid metabolism in Homo sapiens
Subsystem of blankName (saracardoso/Metabolic_Models), a genome-scale metabolic model of Homo sapiens. It holds 120 reactions and 134 genes.

- H+ + palmitoyl-CoA + serine -> 3-dehydrosphinganine + CO2 + CoA in the cytosol. MAR00738 (EC 2.3.1.50), encoded by SPTLC1 and SPTLC2 and SPTLC3. PMID 17023427, 9363775, 17331073, 11242114, 10722674, 12704216, 1317856.
- 3-dehydrosphinganine + H+ + NADPH -> NADP+ + sphinganine in the cytosol. MAR00741 (EC 1.1.1.102), encoded by KDSR. PMID 15328338, 1317856.
- ATP + sphinganine -> ADP + H+ + sphinganine-1-phosphate in the cytosol. MAR00744 (EC 2.7.1.91), encoded by SPHK2 or DBP or SPHK1. PMID 10947957, 10751414, 10802064, 11410609, 2061324. Closed in the default model.
- H2O + sphinganine-1-phosphate -> Pi + sphinganine in the cytosol. MAR00746 (EC 3.1.3.4), encoded by PLPP1 or LPIN2 or LPIN3 or LPIN1 or PLPP2 or PLPP3. PMID 12411432, 12815058, 7575445. Closed in the default model.
- sphinganine + acyl-CoA pool -> CoA + dihydroceramide pool + H+ in the cytosol. MAR00750 (EC 2.3.1.24), encoded by CERS4 or CERS5 or CERS2 or CERS3 or CERS6 or CERS1. PMID 16793762, 16100120, 18165233, 1317856, 9655376. Closed in the default model.
- dihydroceramide pool + H2O <-> sphinganine + fatty acid pool in the cytosol. MAR00753 (EC 3.5.1.23), encoded by ACER3 or ASAH1 or ACER1 or ACER2 or ASAH2. PMID 12133002, 4475632, 5810070.
- dihydroceramide pool + H+ + NADPH + O2 -> ceramide pool + 2 H2O + NADP+ in the cytosol. MAR00754 (EC 1.14.-.-), encoded by DEGS1 or DEGS2. PMID 11937514, 9188692, 16137923, 9312549, 9677340, 8449895, 10880336, 10722759, 11937514, 8449895, 11937514, 10722759, 11937514, 8449895, 10880336, 10722759, 10880336.
- ceramide pool + PC-LD pool -> 1,2-diacylglycerol-LD-PC pool + SM pool in the cytosol. MAR00736 (EC 2.7.8.27), encoded by SGMS2 or SGMS1. PMID 17449912, 14685263, 19233134, 4339164, 4817756, 17982138.
- H2O + SM pool -> ceramide pool + H+ + phosphocholine in the cytosol. MAR00795 (EC 3.1.4.12), encoded by SMPD3 or SMPD2 or SMPD4 or SMPD1 or ENPP7. PMID 10823942, 12885774, 37279. Closed in the default model.
- ceramide pool + CoA + H+ -> sphingosine + acyl-CoA pool in the cytosol. MAR00758 (EC 2.3.1.24), encoded by CERS4 or CERS5 or CERS2 or CERS3 or CERS6 or CERS1. PMID 17713573, 1317856, 9655376. Closed in the default model.
- ATP + sphingosine -> ADP + H+ + sphingosine-1-phosphate in the cytosol. MAR00773 (EC 2.7.1.91), encoded by SPHK2 or DBP or SPHK1. PMID 10947957, 10751414, 10802064, 11410609, 2061324.
- H2O + sphingosine-1-phosphate -> Pi + sphingosine in the cytosol. MAR00775 (EC 3.1.3.4), encoded by PLPP1 or LPIN2 or LPIN3 or LPIN1 or PLPP2 or PLPP3. PMID 9705349. Closed in the default model.
- sphingosine-1-phosphate -> ethanolamine-phosphate + hexadecenal in the cytosol. MAR00779 (EC 4.1.2.27), encoded by SGPL1. PMID 18558101, 11018465, 2061324, 5432798.
- ethanolamine-phosphate + hexadecanal -> sphinganine-1-phosphate in the cytosol. MAR00748 (EC 4.1.2.27), encoded by SGPL1. PMID 8558101, 11018465, 2061324, 5432798.
- H+ + hexadecenal + NADPH -> hexadecanal + NADP+ in the cytosol. MAR00781 (EC 1.3.1.27), no gene assigned.
- ATP + ceramide pool -> ADP + ceramide-1P pool + H+ in the cytosol. MAR00760 (EC 2.7.1.138), encoded by CERK. PMID 11956206.
- ceramide-1P pool + H2O -> ceramide pool + Pi in the cytosol. MAR00767 (EC 3.1.3.4), encoded by PLPP1 or LPIN2 or PLPPR2 or PLPPR4 or PLPPR3 or LPIN3 or LPIN1 or PLPP2 or PLPP5 or PLPP3 or PLPP4. PMID 8403799.
- ceramide pool + UDP-glucose -> glucosylceramide pool + H+ + UDP in the cytosol. MAR00761 (EC 2.4.1.80), encoded by UGCG. PMID 10856719. Closed in the default model.
- glucosylceramide pool + H2O -> ceramide pool + glucose in the cytosol. MAR00762 (EC 3.2.1.45), encoded by GBA2 or GBA1 or GBA3. PMID 12133002, 4475632, 5810070. Closed in the default model.
- ceramide pool [extracellular] <-> ceramide pool [cytosol]. Ceramide Diffusion, no gene assigned.
- H2O + SM pool -> sphingosylphosphorylcholine + fatty acid pool in the cytosol. MAR08245, no gene assigned. Closed in the default model.
- H2O + sphingosylphosphorylcholine -> H+ + phosphocholine + sphingosine in the cytosol. MAR08246 (EC 3.1.4.12), encoded by SMPD3 or SMPD2 or SMPD4 or SMPD1 or ENPP7. Closed in the default model.
- dihydroceramide pool + NADP+ -> ceramide pool + H+ + NADPH in the cytosol. MAR08219, encoded by DEGS1 or DEGS2. Closed in the default model.
- dihydroceramide pool + FAD -> ceramide pool + FADH2 in the cytosol. MAR08220, encoded by DEGS1 or DEGS2. Closed in the default model.
- dihydroceramide pool + H+ + NADH + O2 -> ceramide pool + 2 H2O + NAD+ in the cytosol. RE2675C, no gene assigned. PMID 10722759, 10880336, 11937514, 8449895. Closed in the default model.
- CDP-choline + ceramide pool -> CMP + H+ + SM pool in the endoplasmic reticulum. MAR00763 (EC 2.7.8.3), no gene assigned. PMID 10856719, 13610834. Closed in the default model.
- H2O + sphingosine-1-phosphate -> Pi + sphingosine in the extracellular. MAR00783 (EC 3.1.3.4), encoded by PLPP1 or PLPP2 or PLPP3. PMID 9705349. Closed in the default model.
- glucosylceramide pool + UDP-galactose -> H+ + LacCer pool + UDP in the Golgi apparatus. MAR08147 (EC 2.4.1.-), encoded by B3GNT3. Closed in the default model.
- LacCer pool + UDP-galactose -> globotriaosylceramide + H+ + UDP in the Golgi apparatus. MAR08148 (EC 2.4.1.228), encoded by A4GALT.
- globotriaosylceramide + UDP-N-acetyl-D-galactosamine -> globoside + H+ + UDP in the Golgi apparatus. MAR08149 (EC 2.4.1.79), encoded by B3GALNT1.
- globoside + UDP-galactose -> galactosylgloboside + H+ + UDP in the Golgi apparatus. MAR08150 (EC 2.4.1.-), encoded by B3GALT5.
- galactosylgloboside + UDP-N-acetylglucosamine -> glcnac-gal-globoside + H+ + UDP in the Golgi apparatus. MAR08151 (EC 2.4.1.-), encoded by B3GNT3. Closed in the default model.
- glcnac-gal-globoside + UDP-galactose -> gal-glcnac-gal-globoside + H+ + UDP in the Golgi apparatus. MAR08152 (EC 2.4.1.-), encoded by B3GNT3. Closed in the default model.
- CMP-N-acetylneuraminate + galactosylgloboside -> CMP + H+ + sialyl-galactosylgloboside in the Golgi apparatus. MAR08155 (EC 2.4.99.4), encoded by ST3GAL1 or ST3GAL4 or ST3GAL2.
- CMP-N-acetylneuraminate + sialyl-galactosylgloboside -> CMP + H+ + sialyl(1,3)-sialyl(2,6)-galactosylgloboside in the Golgi apparatus. MAR08156 (EC 2.4.99.-), encoded by ST6GALNAC2. Closed in the default model.
- CMP-N-acetylneuraminate + sialyl-galactosylgloboside -> CMP + H+ + sialyl(2,3)-sialyl(2,6)-galactosylgloboside in the Golgi apparatus. MAR08159 (EC 2.4.99.-), encoded by ST6GALNAC2. Closed in the default model.
- CMP-N-acetylneuraminate + sialyl-galactosylgloboside -> CMP + disialylgalactosylgloboside + H+ in the Golgi apparatus. MAR08162 (EC 2.4.99.8), encoded by ST8SIA1.
- galactosylgloboside + GDP-L-fucose -> fucosyl-galactosylgloboside + GDP + H+ in the Golgi apparatus. MAR08221 (EC 2.4.1.69), encoded by FUT1 or FUT2. Closed in the default model.
- globoside + N-acetylgalactosamine -> beta-GalNAc-globoside + H2O in the Golgi apparatus. MAR08194 (EC 2.4.1.-), encoded by B3GNT3. Closed in the default model.
- globoside + UDP-N-acetyl-D-galactosamine -> alpha-GalNAc-globoside + H+ + UDP in the Golgi apparatus. MAR08198 (EC 2.4.1.88), encoded by GBGT1.
- globotriaosylceramide + UDP-galactose -> galthcrm heparan sulfate + H+ + UDP in the Golgi apparatus. MAR08249 (EC 2.4.1.-), encoded by B3GNT3. Closed in the default model.
- galthcrm heparan sulfate + UDP-galactose -> galgalthcrm heparan sulfate + H+ + UDP in the Golgi apparatus. MAR08250 (EC 2.4.1.-), encoded by B3GNT3. Closed in the default model.
- galgalthcrm heparan sulfate + UDP-galactose -> galgalgalthcrm heparan sulfate + H+ + UDP in the Golgi apparatus. MAR08251 (EC 2.4.1.-), encoded by B3GNT3. Closed in the default model.
- LacCer pool + UDP-N-acetyl-D-galactosamine -> GA2 + H+ + UDP in the Golgi apparatus. MAR08165 (EC 2.4.1.92), encoded by B4GALNT1. Closed in the default model.
- GA2 + UDP-galactose -> GA1 + H+ + UDP in the Golgi apparatus. MAR08166 (EC 2.4.1.62), encoded by B3GALT4.
- CMP-N-acetylneuraminate + GA1 -> CMP + GM1b + H+ in the Golgi apparatus. MAR08167 (EC 2.4.99.4), encoded by ST3GAL1 or ST3GAL4 or ST3GAL2.
- CMP-N-acetylneuraminate + GM1b -> CMP + GD1alpha + H+ in the Golgi apparatus. MAR08168 (EC 2.4.99.-, 2.4.99.7), encoded by ST6GALNAC5 or ST6GALNAC4 or ST6GALNAC6 or ST6GALNAC3. Closed in the default model.
- CMP-N-acetylneuraminate + GD1alpha -> CMP + GT1aalpha + H+ in the Golgi apparatus. MAR08169 (EC 2.4.99.-), encoded by ST6GALNAC2. Closed in the default model.
- CMP-N-acetylneuraminate + GT1aalpha -> CMP + GQ1balpha + H+ in the Golgi apparatus. MAR08170 (EC 2.4.99.-), encoded by ST6GALNAC2. Closed in the default model.
- CMP-N-acetylneuraminate + GM1b -> CMP + GD1c + H+ in the Golgi apparatus. MAR08171 (EC 2.4.99.-), encoded by ST8SIA5. PMID 9199191.
- CMP-N-acetylneuraminate + GA2 -> CMP + GM2alpha + H+ in the Golgi apparatus. MAR08172 (EC 2.4.99.-), encoded by ST6GALNAC2. Closed in the default model.
- GM2alpha + UDP-galactose -> GM1alpha + H+ + UDP in the Golgi apparatus. MAR08173 (EC 2.4.1.-), encoded by B3GNT3. Closed in the default model.
- CMP-N-acetylneuraminate + GM1alpha -> CMP + GD1beta + H+ in the Golgi apparatus. MAR08174 (EC 2.4.99.-), encoded by ST6GALNAC2. Closed in the default model.
- CMP-N-acetylneuraminate + LacCer pool -> CMP + GM3 + H+ in the Golgi apparatus. MAR08184 (EC 2.4.99.9), encoded by ST3GAL5.
- CMP-N-acetylneuraminate + GM3 -> CMP + GD3 + H+ in the Golgi apparatus. MAR08179, encoded by ST8SIA1.
- CMP-N-acetylneuraminate + GD3 -> CMP + GT3 + H+ in the Golgi apparatus. MAR08180 (EC 2.4.99.-), encoded by ST8SIA5. PMID 9199191.
- GT3 + UDP-N-acetyl-D-galactosamine -> GT2 + H+ + UDP in the Golgi apparatus. MAR08192 (EC 2.4.1.92), encoded by B4GALNT1.
- GT2 + UDP-galactose -> GT1c + H+ + UDP in the Golgi apparatus. MAR08187 (EC 2.4.1.62), encoded by B3GALT4.
- CMP-N-acetylneuraminate + GT1c -> CMP + GQ1c + H+ in the Golgi apparatus. MAR08176 (EC 2.4.99.-), encoded by ST6GALNAC2.
- CMP-N-acetylneuraminate + GQ1c -> CMP + GP1c + H+ in the Golgi apparatus. MAR08177 (EC 2.4.99.-), encoded by ST8SIA5. PMID 1606358. Closed in the default model.
- CMP-N-acetylneuraminate + GQ1c -> CMP + GP1calpha + H+ in the Golgi apparatus. MAR08183 (EC 2.4.99.-), encoded by ST8SIA5.
- acetyl-CoA + GT3 -> 9-O-acetylated-GT3 + CoA in the Golgi apparatus. MAR08228, encoded by SLC33A1.
- GD3 + UDP-N-acetyl-D-galactosamine -> GD2 + H+ + UDP in the Golgi apparatus. MAR08191 (EC 2.4.1.92), encoded by B4GALNT1.
- GD2 + UDP-galactose -> GD1b + H+ + UDP in the Golgi apparatus. MAR08186 (EC 2.4.1.62), encoded by B3GALT4.
- CMP-N-acetylneuraminate + GD1b -> CMP + GT1b + H+ in the Golgi apparatus. MAR08189 (EC 2.4.99.4), encoded by ST3GAL1 or ST3GAL4 or ST3GAL2.
- CMP-N-acetylneuraminate + GT1b -> CMP + GQ1balpha + H+ in the Golgi apparatus. MAR08178 (EC 2.4.99.-), encoded by ST6GALNAC6. Closed in the default model.
- CMP-N-acetylneuraminate + GT1b -> CMP + GQ1b + H+ in the Golgi apparatus. MAR08181 (EC 2.4.99.-), encoded by ST8SIA5. PMID 9199191.
- acetyl-CoA + GD3 -> 9-O-acetylated-GD3 + CoA in the Golgi apparatus. MAR08226, encoded by SLC33A1.
- GM3 + UDP-N-acetyl-D-galactosamine -> GM2 + H+ + UDP in the Golgi apparatus. MAR08190 (EC 2.4.1.92), encoded by B4GALNT1. Closed in the default model.
- GM2 + UDP-galactose -> GM1 + H+ + UDP in the Golgi apparatus. MAR08185 (EC 2.4.1.62), encoded by B3GALT4.
- CMP-N-acetylneuraminate + GM1 -> CMP + GD1a + H+ in the Golgi apparatus. MAR08188 (EC 2.4.99.4), encoded by ST3GAL1 or ST3GAL4 or ST3GAL2.
- CMP-N-acetylneuraminate + GD1a -> CMP + GT1aalpha + H+ in the Golgi apparatus. MAR08175 (EC 2.4.99.-), encoded by ST6GALNAC6. Closed in the default model.
- CMP-N-acetylneuraminate + GD1a -> CMP + GT1a + H+ in the Golgi apparatus. MAR08182 (EC 2.4.99.-), encoded by ST8SIA5. PMID 9199191. Closed in the default model.
- beta-GalNAc-globoside + H+ + UDP -> globoside + UDP-N-acetyl-D-galactosamine in the lysosome. MAR08197, no gene assigned. Closed in the default model.
- alpha-GalNAc-globoside + H+ + UDP -> globoside + UDP-N-acetyl-D-galactosamine in the lysosome. MAR08201 (EC 3.2.1.49), encoded by NAGA.
- H2O + LacCer pool -> galactose + glucosylceramide pool in the lysosome. MAR00786 (EC 3.2.1.23), encoded by LCT and GLB1L and GLB1 and TMPPE.
- D-galactosyl-N-acylsphingosine + PAPS -> H+ + PAP + sulfatide galactocerebroside in the Golgi apparatus. MAR08206 (EC 2.8.2.11), encoded by GAL3ST1.
- H2O + sulfatide galactocerebroside -> D-galactosyl-N-acylsphingosine + H+ + sulfate in the lysosome. MAR08209, encoded by ARSA.
- D-galactosyl-N-acylsphingosine + H2O -> ceramide pool + galactose in the lysosome. MAR08210 (EC 3.2.1.46), encoded by GALC.
- ceramide pool + H2O -> sphingosine + fatty acid pool in the lysosome. MAR08211, encoded by ASAH1.
- digalactosylceramide + PAPS -> digalactosylceramidesulfate + H+ + PAP in the Golgi apparatus. MAR08212 (EC 2.8.2.11), encoded by GAL3ST1. Closed in the default model.
- digalactosylceramide + H2O -> D-galactosyl-N-acylsphingosine + galactose in the lysosome. MAR08217 (EC 3.2.1.22), encoded by GLA.
- acetyl-CoA + GD3 -> 9-O-acetylated-GD3 + CoA in the cytosol. MAR08224, encoded by SLC33A1.
- acetyl-CoA + GT3 -> 9-O-acetylated-GT3 + CoA in the cytosol. MAR08227, encoded by SLC33A1.
- H2O + sphinganine-1-phosphate -> Pi + sphinganine in the endoplasmic reticulum. MAR08233 (EC 3.1.3.-), encoded by SGPP1.
- H2O + sphingosine-1-phosphate -> Pi + sphingosine in the endoplasmic reticulum. MAR08235 (EC 3.1.3.-), encoded by SGPP1.
- H2O + sphingosine-1-phosphate -> ethanolamine-phosphate + H+ + palmitate in the endoplasmic reticulum. MAR08238 (EC 4.1.2.27), encoded by SGPL1.
- ceramide pool + UDP-glucose -> glucosylceramide pool + H+ + UDP in the endoplasmic reticulum. MAR08248 (EC 2.4.1.80), encoded by UGCG. Closed in the default model.
- glucosylceramide pool + UDP-galactose -> H+ + LacCer pool + UDP in the endoplasmic reticulum. MAR00765 (EC 2.4.1.-), encoded by GLT8D1 or B4GALT7 or PIGV or PIGB or POMGNT1 or B4GALT1 or UGGT2 or GALNTL5 or GALNT7 or B4GALT2 or A4GNT or B4GALT6 or PIGZ or GLT8D2 or B4GALT4 or GCNT7 or STT3A or UGGT1 or B4GALNT3 or PIGM or OGT or GBGT1 or B3GNT7 or B4GALT5 or B4GALT3 or B3GALT2 or B3GALNT2 or POGLUT1 or STT3B or B4GALNT2 or MGAT5B or B3GNT2 or B3GALT1 or FUT9 or POFUT3 or QTGAL or B3GNT4 or B3GNT5 or B3GNT8 or B3GNT3 or FUT7 or B4GALNT4 or B3GALT5 or B3GLCT or ALG1L1P or FUT4 or POFUT4 or B3GNT6 or GLT6D1 or MGAT4D or B3GNT9 or ALG1L2. PMID 10856719.
- UDP-N-acetyl-D-galactosamine + Galactosyl Glucosyl Ceramide -> GA2 + H+ + UDP in the Golgi apparatus. Beta-1, 4 N-Acetylgalactosaminyltransferase (EC 2.4.1.92), encoded by B4GALNT1. PMID 1601877, 8702839.
- H2O + Ganglioside Gm1 -> galactose + GM2 in the lysosome. Beta-Galactosidase, Lysosomal, encoded by CTSA or GALNS or GLB1 or GM2A or PSAP or NEU1. Closed in the default model.
- GM2 + H2O -> GM3 + N-acetylgalactosamine in the lysosome. Hexosaminidase A, Lysosomal, encoded by HEXB and GM2A and HEXA.
- GM3 + H2O -> N-acetylneuraminate + Galactosyl Glucosyl Ceramide in the lysosome. Sialidase, Lysosomal (Neu1), encoded by CTSA and GALNS and GLB1 and NEU1.
- H2O + GA1 -> galactose + GA2 in the lysosome. Beta-Galactosidase, Lysosomal, encoded by CTSA or GALNS or GLB1 or GM2A or PSAP or NEU1.
- H2O + GA2 -> N-acetylgalactosamine + Galactosyl Glucosyl Ceramide in the lysosome. Hexosaminidase A;Lysosomal Or Hexosaminidase B;Lysosomal, encoded by (HEXB and GM2A and HEXA) or (HEXB and GM2A).
- H2O + GD1b -> galactose + GD2 in the lysosome. Beta-Galactosidase, Lysosomal, encoded by GLB1.
- H2O + GD2 -> N-acetylgalactosamine + GD3 in the lysosome. Hexosaminidase A, Lysosomal, encoded by HEXB and HEXA.
- globotriaosylceramide + H2O -> galactose + Galactosyl Glucosyl Ceramide in the lysosome. Alpha-Galactosidase, Lysosomal, encoded by GLA and PSAP.
- GD1a + H2O -> N-acetylneuraminate + Ganglioside Gm1 in the cytosol. Sialidase, Cytosol (Neu2), encoded by NEU2. Closed in the default model.
- H2O + Ganglioside Gm1 -> GA1 + N-acetylneuraminate in the cytosol. Sialidase, Cytosol (Neu2), encoded by NEU2.
- GD1b + H2O -> N-acetylneuraminate + Ganglioside Gm1 in the cytosol. Sialidase, Cytosol (Neu2), encoded by NEU2.
- GD1c + H2O -> N-acetylneuraminate + GM1b in the extracellular. Sialidase, Plasma Membrane (Neu3), no gene assigned.
- H2O + GM1b -> N-acetylneuraminate + GA1 in the extracellular. Sialidase, Plasma Membrane (Neu3), encoded by NEU3.
- H2O + GD1a -> N-acetylneuraminate + Ganglioside Gm1 in the extracellular. Sialidase, Plasma Membrane (Neu3), encoded by NEU3.
- GQ1b + H2O -> N-acetylneuraminate + GT1b in the extracellular. Sialidase, Plasma Membrane (Neu3), encoded by NEU3.
- H2O + GT1b -> N-acetylneuraminate + GD1b in the extracellular. Sialidase, Plasma Membrane (Neu3), encoded by NEU3.
- H2O + GD1b -> N-acetylneuraminate + Ganglioside Gm1 in the extracellular. Sialidase, Plasma Membrane (Neu3), encoded by NEU3.
- H2O + GD2 -> GM2 + N-acetylneuraminate in the extracellular. Sialidase, Plasma Membrane (Neu3), encoded by NEU3.
- H2O + GM2 -> N-acetylgalactosamine + GM3 in the extracellular. Hexosaminidase A, Plasma Membrane, encoded by HEXB and GM2A and HEXA.
- H2O + GM3 -> N-acetylneuraminate + Galactosyl Glucosyl Ceramide in the extracellular. Sialidase, Plasma Membrane (Neu3), encoded by NEU3.
- H2O + Galactosyl Glucosyl Ceramide -> galactose + glucosylceramide pool in the extracellular. Beta-Galactosidase, Plasma Membrane, encoded by GLB1.
- galactose + glucosylceramide pool -> H2O + LacCer pool in the extracellular. MAR00766 (EC 3.2.1.23), encoded by LCT or GLB1L or GLB1. PMID 12133002, 4475632, 5810070. Closed in the default model.
- glucosylceramide pool + H2O -> glucose + ceramide pool in the extracellular. Beta-Glucosidase, Plasma Membrane (Gba2), encoded by GBA2. Closed in the default model.
- PC-LD pool + ceramide pool -> SM pool + 1,2-diacylglycerol-LD-PC pool in the extracellular. Sphingomyelin Synthase 2, encoded by SGMS2. Closed in the default model.
- GM3 + CMP-N-acetylneuraminate -> CMP + H+ + GD3 in the extracellular. Alpha-N-Acetylneuraminate Alpha-2, 8-Sialyltransferase, encoded by ST8SIA4.
- H2O + GD3 -> N-acetylneuraminate + GM3 in the extracellular. Sialidase, Plasma Membrane (Neu3), encoded by NEU3.
- ceramide pool + PC-LD pool -> SM pool + 1,2-diacylglycerol-LD-PC pool in the Golgi apparatus. MAR00735 (EC 2.7.8.27), encoded by SGMS2 or SGMS1. PMID 17449912, 14976195, 14685263, 4339164, 4817756.
- H2O + SM pool -> ceramide pool + H+ + phosphocholine in the Golgi apparatus. MAR08242 (EC 3.1.4.12), encoded by SMPD3. Closed in the default model.
- ceramide pool + PC-LD pool -> SM pool + 1,2-diacylglycerol-LD-PC pool in the nucleus. Sphingomyelin Synthase, no gene assigned. Closed in the default model.
- H2O + SM pool -> H+ + ceramide pool + phosphocholine in the nucleus. Neutral Sphingomyelinase, encoded by SMPD3. Closed in the default model.